Mada106 (Talon-Jost/SynCom): cellulose degradation II (fungi)
Organism: an organism or community that the file does not name
16 reactions and 2 genes.

- H2O + CELB -> 2 beta-D-Glucose in the cytosol. cellobiose glucohydrolase (EC 3.2.1.21), encoded by gnl_DSMZ_unitig_0_quiver_consensus_1461178_1459841.
- H2O + CELB -> 2 D-Glucose in the cytosol. cellobiose glucohydrolase (EC 3.2.1.21), encoded by gnl_DSMZ_unitig_0_quiver_consensus_1461178_1459841.
- H2O + alpha-Methyl-D-glucoside <-> D-Glucose + Methanol in the cytosol. beta-glucosidase (methyl-alpha-D-glucoside) (EC 3.2.1.21), encoded by gnl_DSMZ_unitig_0_quiver_consensus_1461178_1459841.
- H2O + beta-Methylglucoside <-> D-Glucose + Methanol in the cytosol. beta-glucosidase (EC 3.2.1.21), encoded by gnl_DSMZ_unitig_0_quiver_consensus_1461178_1459841.
- H2O + beta-D-Glucosyl-2-coumarinate -> D-Glucose + 2-Coumarinate in the cytosol. beta-D-Glucosyl-2-coumarinate glucohydrolase (EC 3.2.1.21), encoded by gnl_DSMZ_unitig_0_quiver_consensus_1461178_1459841.
- H2O + D-Glucoside -> D-Glucose + ROH in the cytosol. D-Glucoside glucohydrolase (EC 3.2.1.21), encoded by gnl_DSMZ_unitig_0_quiver_consensus_1461178_1459841.
- H2O + Cyanoglycoside -> D-Glucose + Cyanohydrin in the cytosol. Cyanoglycoside glucohydrolase (EC 3.2.1.21), encoded by gnl_DSMZ_unitig_0_quiver_consensus_1461178_1459841. KEGG R04949; MetaNetX MNXR109242.
- H2O + beta-Cellobiose -> 2 beta-D-Glucose in the cytosol. cellobiose glucohydrolase (EC 3.2.1.21), encoded by gnl_DSMZ_unitig_0_quiver_consensus_1461178_1459841.
- H2O + alpha-Cellobiose -> 2 ALPHA-D-GLUCOSE in the cytosol. cellobiose glucohydrolase (EC 3.2.1.21), encoded by gnl_DSMZ_unitig_0_quiver_consensus_1461178_1459841.
- H2O + Cyanoglycoside -> beta-D-Glucose + Cyanohydrin in the cytosol. Cyanoglycoside glucohydrolase (EC 3.2.1.21), encoded by gnl_DSMZ_unitig_0_quiver_consensus_1461178_1459841.
- H2O + Cyanoglycoside -> Cyanohydrin + ALPHA-D-GLUCOSE in the cytosol. Cyanoglycoside glucohydrolase (EC 3.2.1.21), encoded by gnl_DSMZ_unitig_0_quiver_consensus_1461178_1459841.
- H2O + beta-D-Glucosyl-2-coumarinate -> beta-D-Glucose + 2-Coumarinate in the cytosol. beta-D-Glucosyl-2-coumarinate glucohydrolase (EC 3.2.1.21), encoded by gnl_DSMZ_unitig_0_quiver_consensus_1461178_1459841.
- H2O + beta-D-Glucosyl-2-coumarinate -> 2-Coumarinate + ALPHA-D-GLUCOSE in the cytosol. beta-D-Glucosyl-2-coumarinate glucohydrolase (EC 3.2.1.21), encoded by gnl_DSMZ_unitig_0_quiver_consensus_1461178_1459841.
- H2O + Cellulose -> beta-D-Glucose in the cytosol. 1,4-beta-D-Glucan glucohydrolase (EC 3.2.1.21), encoded by gnl_DSMZ_unitig_0_quiver_consensus_1461178_1459841.
- H2O + Cellotetraose -> 2 CELB in the extracellular space. Exo-cellobiohydrolase (EC 3.2.1.91), encoded by gnl_DSMZ_unitig_0_quiver_consensus_1461178_1459820.
- 499 H2O + Cellulose-e0 -> 500 D-Glucose in the extracellular space. Extracellular cellulose degradation (EC 3.2.1.21), encoded by gnl_DSMZ_unitig_0_quiver_consensus_1461178_1459841.

Genes: gnl_DSMZ_unitig_0_quiver_consensus_1461178_1459841, gnl_DSMZ_unitig_0_quiver_consensus_1461178_1459820